Ubiquinone Biosynthesis in Pseudomonas aeruginosa PAO1
Subsystem of Pseudomonas_aeruginosa_PAO1_SEED_model (yw595/SEED), a genome-scale metabolic model of Pseudomonas aeruginosa PAO1. It holds 8 reactions and 8 genes.

1. chorismate pyruvate-lyase (4-hydroxybenzoate-forming), EC 4.1.3.40
   Chorismate => Pyruvate + 4-Hydroxybenzoate  (cytosol)
   Genes: peg.5354

2. Hydroxybenzoate octaprenyltransferase, EC 2.5.1.-
   4-Hydroxybenzoate + Farnesylfarnesylgeraniol => PPi + 3-Octaprenyl-4-hydroxybenzoate  (cytosol)
   Genes: peg.5355

3. Octaprenyl-hydroxybenzoate decarboxylase, EC 4.1.1.-
   H+ + 3-Octaprenyl-4-hydroxybenzoate => CO2 + 2-Octaprenylphenol  (cytosol)
   Genes: peg.4018

4. rxn03394, EC 1.14.13.-
   NADPH + O2 + H+ + 2-Octaprenylphenol => H2O + NADP + 2-Octaprenyl-6-hydroxyphenol  (cytosol)
   Genes: peg.5062

5. 2-octaprenyl-6-hydroxyphenol methylase, EC 2.1.1.64
   S-Adenosyl-L-methionine + 2-Octaprenyl-6-hydroxyphenol <=> S-Adenosyl-homocysteine + H+ + 2-Octaprenyl-6-methoxyphenol  (cytosol)
   Genes: peg.3171

6. 2-octaprenyl-6-methoxyphenol hydroxylase
   O2 + 2-Octaprenyl-6-methoxyphenol => H2O + 2-Octaprenyl-6-methoxy-1,4-benzoquinone  (cytosol)
   Genes: peg.5220

7. rxn03397, EC 2.1.1.-
   S-Adenosyl-L-methionine + 2-Octaprenyl-6-methoxy-1,4-benzoquinone => S-Adenosyl-homocysteine + H+ + 2-Octaprenyl-3-methyl-6-methoxy-1,4-benzoquinone  (cytosol)
   Genes: peg.5060

8. 2-Octaprenyl-3-methyl-6-methoxy-1,4-benzoquinone ,NADPH2:oxygen, EC 1.14.13.-
   NADPH + O2 + 2-Octaprenyl-3-methyl-6-methoxy-1,4-benzoquinone => H2O + NADP + 2-Octaprenyl-3-methyl-5-hydroxy-6-methoxy-1,4-benzoquinone  (cytosol)
   Genes: peg.656

Genes: peg.5354, peg.656, peg.4018, peg.3171, peg.5062, peg.5220, peg.5060, peg.5355